267671.5 (emmamglass/PATHGENN): Histidine metabolism
Organism: Leptospira interrogans serovar Copenhageni str. Fiocruz L1-130
11 reactions and 14 genes.
The model file names no subsystems; reactions are grouped by the subsystem or pathway that their identifiers have in BiGG, VMH, KEGG or MetaCyc, so a group may be only a fragment of its pathway.
Identifiers like cthe:Chro_2389 are KEGG genes, often of other species, which seem to stand in for this genome's matching genes.

1. N-Methylhistamine:Oxygen Oxidoreductase (Deaminating) (Copper-Containing), EC 1.4.3.4
   3-Methylhistamine + H2O + O2 -> Methylimidazoleacetaldehyde + NH3 + H2O2  (cytosol)
   Genes: cthe:Chro_2389 or grs:C7S20_17155

2. Phosphoribosyladenosine Triphosphate:Pyrophosphate Phosphoribosyltransferase, EC 2.4.2.17
   ATP + PRPP -> Phosphoribosyl-ATP + PPi + H+  (cytosol)
   Genes: lil:LA_1111 or lil:LA_1262

3. Phosphoribosyl-Atp Pyrophosphatase, EC 3.6.1.31
   H2O + Phosphoribosyl-ATP -> PPi + 2 H+ + Phosphoribosyl-AMP  (cytosol)
   Genes: lil:LB_079

4. 1-(5-phospho-D-ribosyl)-AMP 1,6-hydrolase, EC 3.5.4.19
   Phosphoribosyl-AMP + H2O <-> phosphoribosylformiminoaicar-phosphate  (cytosol)
   Genes: lic:LIC_13016

5. 1-(5-Phosphoribosyl)-5-[(5-Phosphoribosylamino)Methylideneamino]Imidazole-4-Carboxamide Ketol-Isomerase, EC 5.3.1.16
   phosphoribosylformiminoaicar-phosphate <-> phosphoribulosylformimino-AICAR-phosphate  (cytosol)
   Genes: lil:LA_0126

6. GLUTAMIDOTRANS-RXN, EC 2.4.2.-, 4.1.3.-, 4.3.2.10
   phosphoribulosylformimino-AICAR-phosphate + L-Glutamine -> L-Glutamate + H+ + D-erythro-imidazol-glycerol-phosphate + AICAR  (cytosol)
   Genes: lil:LA_2506 or lil:LA_0125

7. 5-Amino-2-oxopentanoate:2-oxoglutarate aminotransferase, EC 2.6.1.9
   L-Glutamate + imidazole acetol-phosphate <-> L-histidinol-phosphate + 2-Oxoglutarate  (cytosol)
   Genes: lil:LA_1182

8. D-erythro-1-(Imidazol-4-yl)glycerol 3-phosphate hydro-lyase, EC 4.2.1.19
   D-erythro-imidazol-glycerol-phosphate -> imidazole acetol-phosphate + H2O  (cytosol)
   Genes: lil:LA_0124

9. Imidazole acetaldehyde:NAD+ oxidoreductase, EC 1.2.1.3
   Imidazole acetaldehyde + H2O + NAD <-> 4-Imidazoleacetate + NADH + 2 H+  (cytosol)
   Genes: lic:LIC_12761 or sld:T261_0279

10. Histidinol dehydrogenase, EC 1.1.1.23
   L-Histidinol + NAD <-> NADH + H+ + L-Histidinal  (cytosol)
   Genes: lic:LIC_11453

11. Histidinal dehydrogenase, EC 1.1.1.23
   L-Histidinal + H2O + NAD <-> L-Histidine + NADH + 2 H+  (cytosol)
   Genes: lic:LIC_11453

Genes: cthe:Chro_2389, grs:C7S20_17155, lil:LA_0124, lil:LA_1182, lil:LA_2506, lil:LA_0125, lil:LA_0126, lic:LIC_13016, lil:LA_1111, lil:LA_1262, lic:LIC_12761, sld:T261_0279, lil:LB_079, lic:LIC_11453